# Arginine and proline metabolism - Halomicrobium mukohataei JP60
KEGG pathway halz00330
Organism: Halomicrobium mukohataei JP60 (Prokaryotes > Archaea > Methanobacteriota > Halomicrobium)
The steps and any description are KEGG's general ones. This genome's genes are matched to them by orthology.
Class: Metabolism > Amino acid metabolism

## Polyamine biosynthesis, arginine => agmatine => putrescine => spermidine (module M00133, partly present)
1. L-Arginine => Agmatine. L-Arginine <=> Agmatine + CO2 (R00566, EC 4.1.1.19). Catalysed by arginine decarboxylase: E5139_09705.
2. Agmatine => Putrescine. Agmatine + H2O <=> Putrescine + Urea (R01157, EC 3.5.3.11). Catalysed by agmatinase: E5139_11145.
3. New starting compound: S-Adenosyl-L-methionine => S-Adenosylmethioninamine. Reaction R00178. No gene is listed for this step.
4. S-Adenosylmethioninamine + Putrescine => Spermidine. S-Adenosylmethioninamine + Putrescine <=> 5'-Methylthioadenosine + Spermidine (R01920, EC 2.5.1.16). Catalysed by spermidine synthase: E5139_15275.

## Proline metabolism (module M00972, partly present)
1. L-Ornithine <=> L-Glutamate 5-semialdehyde. Reaction R00667. No gene is listed for this step.
2. L-Glutamate 5-semialdehyde <=> (S)-1-Pyrroline-5-carboxylate. L-Glutamate 5-semialdehyde <=> (S)-1-Pyrroline-5-carboxylate + H2O (R03314). Non-enzymatic.
3. (S)-1-Pyrroline-5-carboxylate <=> L-Proline. L-Proline + NAD+ <=> (S)-1-Pyrroline-5-carboxylate + NADH + H+ (R01248, EC 1.5.1.2). Catalysed by pyrroline-5-carboxylate reductase: proC (E5139_16815). Alternatively: L-Proline + NADP+ <=> (S)-1-Pyrroline-5-carboxylate + NADPH + H+ (R01251, EC 1.5.1.2). Catalysed by pyrroline-5-carboxylate reductase: proC.
4. L-Proline => (S)-1-Pyrroline-5-carboxylate. L-Proline + Quinone <=> (S)-1-Pyrroline-5-carboxylate + Hydroquinone (R01253, EC 1.5.5.2). Catalysed by proline dehydrogenase: E5139_08710.

## Further reactions
- N4-Acetylaminobutanal => 4-Acetamidobutanoate. N4-Acetylaminobutanal + NAD+ + H2O <=> 4-Acetamidobutanoate + NADH + H+ (R05050, EC 1.2.1.3). Catalysed by aldehyde dehydrogenase (NAD+): E5139_14845.
- L-Arginine => L-Ornithine. L-Arginine + H2O <=> L-Ornithine + Urea (R00551, EC 3.5.3.1). Catalysed by arginase: rocF (E5139_00970).
- 4-Aminobutyraldehyde => 4-Aminobutanoate. 4-Aminobutyraldehyde + NADP+ + H2O <=> 4-Aminobutanoate + NADPH + H+ (R01986, EC 1.2.1.3). Catalysed by aldehyde dehydrogenase (NAD+): E5139_14845.
- 4-Aminobutyraldehyde => 4-Aminobutanoate. 4-Aminobutyraldehyde + NAD+ + H2O <=> 4-Aminobutanoate + NADH + H+ (R02549, EC 1.2.1.3). Catalysed by aldehyde dehydrogenase (NAD+): E5139_14845.
- Putrescine => N-Acetylputrescine. Acetyl-CoA + Putrescine <=> CoA + N-Acetylputrescine (R01154, EC 2.3.1.57). Catalysed by diamine N-acetyltransferase: E5139_02770.
- Creatinine <=> Creatine. Creatinine + H2O <=> Creatine (R01884, EC 3.5.2.10). Catalysed by creatinine amidohydrolase: E5139_06055, E5139_07885.
- N-Methylhydantoin <=> N-Carbamoylsarcosine. ATP + N-Methylhydantoin + 2 H2O <=> ADP + Orthophosphate + N-Carbamoylsarcosine (R03187, EC 3.5.2.14). Catalysed by N-methylhydantoinase A: E5139_03520; N-methylhydantoinase B: E5139_03515.
- L-1-Pyrroline-3-hydroxy-5-carboxylate => Hydroxyproline. Hydroxyproline + NAD+ <=> L-1-Pyrroline-3-hydroxy-5-carboxylate + NADH + H+ (R03291, EC 1.5.1.2). Catalysed by pyrroline-5-carboxylate reductase: proC.
- L-1-Pyrroline-3-hydroxy-5-carboxylate => Hydroxyproline. Hydroxyproline + NADP+ <=> L-1-Pyrroline-3-hydroxy-5-carboxylate + NADPH + H+ (R03293, EC 1.5.1.2). Catalysed by pyrroline-5-carboxylate reductase: proC.
- L-erythro-4-Hydroxyglutamate => (4R)-4-Hydroxy-2-oxoglutarate. L-erythro-4-Hydroxyglutamate + 2-Oxoglutarate <=> (4R)-4-Hydroxy-2-oxoglutarate + L-Glutamate (R05052, EC 2.6.1.1). Catalysed by aspartate aminotransferase: E5139_01390, E5139_12670.

## Other genes on the map
- E5139_09870: TIGR00300 family protein [K28013; EC 4.3.1.12]
